Cardiolipin Biosynthesis CL(18:4(6Z,9Z,12Z,15Z)/14:0/22:5(7Z,10Z,13Z,16Z,19Z)/16:1(9Z)) (SMP0659554)

Organism: Rattus norvegicus
Category: Metabolite Pathway / Metabolic

Summary:
Cardiolipin (CL) is an important component of the inner mitochondrial membrane where it constitutes about 20% of the total lipid composition. It is essential for the optimal function of numerous enzymes that are involved in mitochondrial energy metabolism (Wikipedia). Cardiolipin biosynthesis occurs mainly in the mitochondria, but there also exists an alternative synthesis route for CDP-diacylglycerol that takes place in the endoplasmic reticulum. This second route may supplement this pathway. All membrane-localized enzymes are coloured dark green in the image. First, dihydroxyacetone phosphate (or glycerone phosphate) from glycolysis is used by the cytosolic enzyme glycerol-3-phosphate dehydrogenase [NAD(+)] to synthesize sn-glycerol 3-phosphate. Second, the mitochondrial outer membrane enzyme glycerol-3-phosphate acyltransferase esterifies an acyl-group to the sn-1 position of sn-glycerol 3-phosphate to form 1-acyl-sn-glycerol 3-phosphate (lysophosphatidic acid or LPA). Third, the enzyme 1-acyl-sn-glycerol-3-phosphate acyltransferase converts LPA into phosphatidic acid (PA or 1,2-diacyl-sn-glycerol 3-phosphate) by esterifying an acyl-group to the sn-2 position of the glycerol backbone. PA is then transferred to the inner mitochondrial membrane to continue cardiolipin synthesis. Fourth, magnesium-dependent phosphatidate cytidylyltransferase catalyzes the conversion of PA into CDP-diacylglycerol. Fifth, CDP-diacylglycerol--glycerol-3-phosphate 3-phosphatidyltransferase synthesizes phosphatidylglycerophosphate (PGP). Sixth, phosphatidylglycerophosphatase and protein-tyrosine phosphatase dephosphorylates PGP to form phosphatidylglycerol (PG). Last, cardiolipin synthase catalyzes the synthesis of cardiolipin by transferring a phosphatidyl group from a second CDP-diacylglycerol to PG. It requires a divalent metal cation cofactor.

References:
PMID 15057822, PMID 22673903, PMID 15489334, PMID 15632090